bin77.mdl (vicru93/Community-scale-metabolic-modelling-in-AD): Transport
Organism: an organism or community that the file does not name
26 reactions and 52 genes.
The model file names no subsystems; reactions are grouped by the subsystem or pathway that their identifiers have in BiGG, VMH, KEGG or MetaCyc, so a group may be only a fragment of its pathway.

reaction | equation | compartment | EC | gene rule | PMID
L-methionine R-oxide transport via ABC system | H2O [cytosol] + ATP [cytosol] + L-methionine R-oxide [extracellular space] -> ADP [cytosol] + Phosphate [cytosol] + H+ [cytosol] + L-methionine R-oxide [cytosol] | several | - | bin77.fa_assembly.RAST.CDS.2048 and bin77.fa_assembly.RAST.CDS.2048_mRNA and bin77.fa_assembly.RAST.CDS.2049_mRNA and bin77.fa_assembly.RAST.CDS.2049 | -
Lead (Pb+2) ABC transporter | H2O [cytosol] + ATP [cytosol] + Pb [cytosol] -> ADP [cytosol] + Phosphate [cytosol] + H+ [cytosol] + Pb [extracellular space] | several | - | bin77.fa_assembly.RAST.CDS.261 and bin77.fa_assembly.RAST.CDS.563 and bin77.fa_assembly.RAST.CDS.623 | -
phosphate ABC transporter permease protein | PPi [cytosol] + H+ [cytosol] -> PPi [extracellular space] + H+ [extracellular space] | several | - | bin77.fa_assembly.RAST.CDS.1266_mRNA and bin77.fa_assembly.RAST.CDS.1266 | -
Copper transport via ABC system | H2O [cytosol] + ATP [cytosol] + Cu2+ [extracellular space] -> ADP [cytosol] + Phosphate [cytosol] + Cu2+ [cytosol] + H+ [cytosol] | several | - | bin77.fa_assembly.RAST.CDS.261 and bin77.fa_assembly.RAST.CDS.563 and bin77.fa_assembly.RAST.CDS.623 | -
nonpolar-amino-acid-transporting ATPase | H2O [cytosol] + ATP [cytosol] + L-Leucine [extracellular space] -> ADP [cytosol] + Phosphate [cytosol] + H+ [cytosol] + L-Leucine [cytosol] | several | 3.6.3.22 | bin77.fa_assembly.RAST.CDS.758_mRNA and bin77.fa_assembly.RAST.CDS.762_mRNA and bin77.fa_assembly.RAST.CDS.758 and bin77.fa_assembly.RAST.CDS.761_mRNA and bin77.fa_assembly.RAST.CDS.759_mRNA and bin77.fa_assembly.RAST.CDS.760_mRNA and bin77.fa_assembly.RAST.CDS.759 and bin77.fa_assembly.RAST.CDS.761 and bin77.fa_assembly.RAST.CDS.762 and bin77.fa_assembly.RAST.CDS.760 | -
chromate transport out via proton antiport | H+ [extracellular space] + chromate [cytosol] <-> H+ [cytosol] + chromate [extracellular space] | several | 2.A.51.-.- | bin77.fa_assembly.RAST.CDS.1691 and bin77.fa_assembly.RAST.CDS.1692 and bin77.fa_assembly.RAST.CDS.1692_mRNA and bin77.fa_assembly.RAST.CDS.1691_mRNA | -
nonpolar-amino-acid-transporting ATPase | H2O [cytosol] + ATP [cytosol] + L-Methionine [extracellular space] -> ADP [cytosol] + Phosphate [cytosol] + L-Methionine [cytosol] + H+ [cytosol] | several | 3.6.3.22 | bin77.fa_assembly.RAST.CDS.2049 and bin77.fa_assembly.RAST.CDS.2050 and bin77.fa_assembly.RAST.CDS.2049_mRNA and bin77.fa_assembly.RAST.CDS.2048_mRNA and bin77.fa_assembly.RAST.CDS.2048 | -
Gly-Cys ABC transporters | H2O [cytosol] + ATP [cytosol] + Gly-Cys [extracellular space] -> ADP [cytosol] + Phosphate [cytosol] + H+ [cytosol] + Gly-Cys [cytosol] | several | 3.A.1.5.- | bin77.fa_assembly.RAST.CDS.2061 and bin77.fa_assembly.RAST.CDS.2060 | -
putrescine transport via ABC system | H2O [cytosol] + ATP [cytosol] + Putrescine [extracellular space] -> ADP [cytosol] + Phosphate [cytosol] + H+ [cytosol] + Putrescine [cytosol] | several | 3.6.3.31 | bin77.fa_assembly.RAST.CDS.1696_mRNA and bin77.fa_assembly.RAST.CDS.1622 and bin77.fa_assembly.RAST.CDS.1694 and bin77.fa_assembly.RAST.CDS.1694_mRNA and bin77.fa_assembly.RAST.CDS.1695 and bin77.fa_assembly.RAST.CDS.1619_mRNA and bin77.fa_assembly.RAST.CDS.1092_mRNA and bin77.fa_assembly.RAST.CDS.1621_mRNA and bin77.fa_assembly.RAST.CDS.1696 and bin77.fa_assembly.RAST.CDS.1620 and bin77.fa_assembly.RAST.CDS.1619 and bin77.fa_assembly.RAST.CDS.1693_mRNA and bin77.fa_assembly.RAST.CDS.1621 and bin77.fa_assembly.RAST.CDS.1693 and bin77.fa_assembly.RAST.CDS.1695_mRNA and bin77.fa_assembly.RAST.CDS.1622_mRNA and bin77.fa_assembly.RAST.CDS.1620_mRNA and bin77.fa_assembly.RAST.CDS.1092 | -
L-methionine S-oxide transport via ABC system | H2O [cytosol] + ATP [cytosol] + L-Methionine S-oxide [extracellular space] -> ADP [cytosol] + Phosphate [cytosol] + H+ [cytosol] + L-Methionine S-oxide [cytosol] | several | - | bin77.fa_assembly.RAST.CDS.2048 and bin77.fa_assembly.RAST.CDS.2048_mRNA and bin77.fa_assembly.RAST.CDS.2049_mRNA and bin77.fa_assembly.RAST.CDS.2049 | -
phosphate transport in/out via three Na+ symporter | Phosphate [extracellular space] + 3 Na+ [extracellular space] -> Phosphate [cytosol] + 3 Na+ [cytosol] | several | 2.A.58.-.- | bin77.fa_assembly.RAST.CDS.948 and bin77.fa_assembly.RAST.CDS.948_mRNA | -
magnesium transport in/out via permease (no H+) | Mg [cytosol] <-> Mg [extracellular space] | several | 1.A.35.-.- | bin77.fa_assembly.RAST.CDS.1705_mRNA and bin77.fa_assembly.RAST.CDS.1705 | -
nonpolar-amino-acid-transporting ATPase | H2O [cytosol] + ATP [cytosol] + L-Isoleucine [extracellular space] -> ADP [cytosol] + Phosphate [cytosol] + H+ [cytosol] + L-Isoleucine [cytosol] | several | 3.6.3.22 | bin77.fa_assembly.RAST.CDS.758_mRNA and bin77.fa_assembly.RAST.CDS.762_mRNA and bin77.fa_assembly.RAST.CDS.758 and bin77.fa_assembly.RAST.CDS.761_mRNA and bin77.fa_assembly.RAST.CDS.759_mRNA and bin77.fa_assembly.RAST.CDS.760_mRNA and bin77.fa_assembly.RAST.CDS.759 and bin77.fa_assembly.RAST.CDS.761 and bin77.fa_assembly.RAST.CDS.762 and bin77.fa_assembly.RAST.CDS.760 | -
L-cystine transport via ABC system | H2O [cytosol] + ATP [cytosol] + L-Cystine [extracellular space] -> ADP [cytosol] + Phosphate [cytosol] + H+ [cytosol] + L-Cystine [cytosol] | several | 3.A.1.3.- | bin77.fa_assembly.RAST.CDS.1831_mRNA and bin77.fa_assembly.RAST.CDS.1831 | -
Zn2+:proton symport | Zn2+ [extracellular space] + H+ [extracellular space] <-> Zn2+ [cytosol] + H+ [cytosol] | several | - | bin77.fa_assembly.RAST.CDS.452 and bin77.fa_assembly.RAST.CDS.452_mRNA | -
Tetrathionate transport in via proton symport | H+ [extracellular space] + Tetrathionate [extracellular space] <-> H+ [cytosol] + Tetrathionate [cytosol] | several | - | - | -
TrnRxn_cpd03662 | n-Butanol [cytosol] <-> n-Butanol [extracellular space] | several | - | - | -
D-lactate transport via proton symport (periplasm) | H+ [extracellular space] + D-Lactate [extracellular space] <-> H+ [cytosol] + D-Lactate [cytosol] | several | - | - | -
AMP transport in/out via proton symport | AMP [extracellular space] + H+ [extracellular space] -> AMP [cytosol] + H+ [cytosol] | several | - | - | -
CoA transporter | CoA [extracellular space] -> CoA [cytosol] | several | - | - | -
5-Methylthio-D-ribose transport in/out via proton symport | H+ [cytosol] + 5-Methylthio-D-ribose [cytosol] -> H+ [extracellular space] + 5-Methylthio-D-ribose [extracellular space] | several | - | - | -
Glutathione transport via proton symport | GSH [extracellular space] + H+ [extracellular space] -> GSH [cytosol] + H+ [cytosol] | several | - | - | -
riboflavin transport in via proton symport | H+ [extracellular space] + Riboflavin [extracellular space] -> H+ [cytosol] + Riboflavin [cytosol] | several | - | - | -
manganese transport in via proton symport | Mn2+ [extracellular space] + H+ [extracellular space] -> Mn2+ [cytosol] + H+ [cytosol] | several | 2.A.55.-.- | - | -
sulfate transport in via proton symport | Sulfate [extracellular space] + H+ [extracellular space] -> Sulfate [cytosol] + H+ [cytosol] | several | 2.A.53.-.- | - | -
folate transport via proton simport | H+ [extracellular space] + Folate [extracellular space] -> H+ [cytosol] + Folate [cytosol] | several | - | - | -